# Nucleotide metabolism - Buchnera aphidicola G002 (Myzus persicae)
KEGG pathway bapg01232
Organism: Buchnera aphidicola G002 (Myzus persicae) (Prokaryotes > Bacteria > Enterobacteria > Buchnera)
Projected from a reference pathway through KEGG orthologs, so not all of it need apply to this organism.
Class: Pathway map

[Deoxyribonucleotide biosynthesis, ADP/GDP/CDP/UDP => dATP/dGTP/dCTP/dUTP (module M00053, partly present)]
1. ADP => dADP. dADP + Thioredoxin disulfide + H2O <=> Thioredoxin + ADP (R02017, EC 1.17.4.1). Catalysed by ribonucleoside-diphosphate reductase alpha chain: nrda (BUMPG002_CDS00417); ribonucleoside-diphosphate reductase beta chain: nrdb (BUMPG002_CDS00418).
2. dADP <=> dATP. Reaction R01137. No gene is listed for this step.
3. New starting compound: GDP => dGDP. dGDP + Thioredoxin disulfide + H2O <=> GDP + Thioredoxin (R02019, EC 1.17.4.1). Catalysed by ribonucleoside-diphosphate reductase alpha chain: nrda; ribonucleoside-diphosphate reductase beta chain: nrdb.
4. dGDP <=> dGTP. Reaction R01857. No gene is listed for this step.
5. New starting compound: CDP => dCDP. dCDP + Thioredoxin disulfide + H2O <=> Thioredoxin + CDP (R02024, EC 1.17.4.1). Catalysed by ribonucleoside-diphosphate reductase alpha chain: nrda; ribonucleoside-diphosphate reductase beta chain: nrdb.
6. dCDP <=> dCTP. Reaction R02326. No gene is listed for this step.
7. New starting compound: UDP <=> dUDP. dUDP + Thioredoxin disulfide + H2O <=> Thioredoxin + UDP (R02018, EC 1.17.4.1). Catalysed by ribonucleoside-diphosphate reductase alpha chain: nrda; ribonucleoside-diphosphate reductase beta chain: nrdb.
8. dUDP <=> dUTP. Reaction R02331. No gene is listed for this step.

[Pyrimidine deoxyribonucleotide biosynthesis, UDP => dTTP (module M00938, partly present)]
1. UDP <=> dUDP. Reaction R02018 (nrda, nrdb), as in step 7 of module M00053.
2. dUDP <=> dUTP. Reaction R02331. No gene is listed for this step.
3. dUTP => dUMP. dUTP + H2O <=> dUMP + Diphosphate (R02100, EC 3.6.1.23). Catalysed by dUTP diphosphatase: dut (BUMPG002_CDS00045).
4. dUMP => dTMP. dUMP + 5,10-Methylenetetrahydrofolate <=> Dihydrofolate + dTMP (R02101, EC 2.1.1.45). Catalysed by thymidylate synthase: thya (BUMPG002_CDS00159).
5. dTMP => dTDP. ATP + dTMP <=> ADP + dTDP (R02094, EC 2.7.4.9). Catalysed by dTMP kinase: tmk (BUMPG002_CDS00244).
6. dTDP <=> dTTP. Reaction R02093. No gene is listed for this step.

[Adenine ribonucleotide biosynthesis, IMP => ADP,ATP (module M00049, partly present)]
1. IMP => N6-(1,2-Dicarboxyethyl)-AMP. GTP + IMP + L-Aspartate <=> GDP + Orthophosphate + N6-(1,2-Dicarboxyethyl)-AMP (R01135, EC 6.3.4.4). Catalysed by adenylosuccinate synthase: pura (BUMPG002_CDS00039).
2. N6-(1,2-Dicarboxyethyl)-AMP => AMP. N6-(1,2-Dicarboxyethyl)-AMP <=> Fumarate + AMP (R01083, EC 4.3.2.2). Catalysed by adenylosuccinate lyase: purb (BUMPG002_CDS00334).
3. AMP <=> ADP. ATP + AMP <=> 2 ADP (R00127, EC 2.7.4.3). Catalysed by adenylate kinase: adk (BUMPG002_CDS00114).
4. ADP <=> ATP. Reaction R00331. No gene is listed for this step.

[Pyrimidine ribonucleotide biosynthesis, UMP => UDP/UTP,CDP/CTP (module M00052, partly present)]
1. UMP <=> UDP. ATP + UMP <=> ADP + UDP (R00158, EC 2.7.4.22). Catalysed by uridylate kinase: pyrh (BUMPG002_CDS00362).
2. UDP <=> UTP. Reaction R00156. No gene is listed for this step.
3. UTP => CTP. ATP + UTP + Ammonia <=> ADP + Orthophosphate + CTP (R00571, EC 6.3.4.2). Catalysed by CTP synthase: pyrg (BUMPG002_CDS00185). Alternatively: ATP + UTP + L-Glutamine + H2O <=> ADP + Orthophosphate + CTP + L-Glutamate (R00573, EC 6.3.4.2). Catalysed by CTP synthase: pyrg.
4. CTP <=> CDP. Reaction R00570. No gene is listed for this step.

[Further reactions]
Inosine <=> Hypoxanthine. Inosine + Orthophosphate <=> Hypoxanthine + alpha-D-Ribose 1-phosphate (R01863, EC 2.4.2.1). Catalysed by purine-nucleoside phosphorylase: deod (BUMPG002_CDS00063).
GMP <=> GDP. ATP + GMP <=> ADP + GDP (R00332, EC 2.7.4.8). Catalysed by guanylate kinase: gmk (BUMPG002_CDS00165).
Guanosine <=> Guanine. Guanosine + Orthophosphate <=> Guanine + alpha-D-Ribose 1-phosphate (R02147, EC 2.4.2.1). Catalysed by purine-nucleoside phosphorylase: deod.
Hypoxanthine => IMP. IMP + Diphosphate <=> Hypoxanthine + 5-Phospho-alpha-D-ribose 1-diphosphate (R01132, EC 2.4.2.8). Catalysed by hypoxanthine phosphoribosyltransferase: hpt (BUMPG002_CDS00401).
GMP => IMP. IMP + Ammonia + NADP+ <=> GMP + NADPH + H+ (R01134, EC 1.7.1.7). Catalysed by GMP reductase: guac (BUMPG002_CDS00391).
Deoxyguanosine <=> Guanine. Deoxyguanosine + Orthophosphate <=> Guanine + 2-Deoxy-D-ribose 1-phosphate (R01969, EC 2.4.2.1). Catalysed by purine-nucleoside phosphorylase: deod.
Guanine => GMP. GMP + Diphosphate <=> Guanine + 5-Phospho-alpha-D-ribose 1-diphosphate (R01229, EC 2.4.2.22, 2.4.2.8). Catalysed by hypoxanthine phosphoribosyltransferase: hpt; xanthine phosphoribosyltransferase: gpt (BUMPG002_CDS00346).
dGMP <=> dGDP. ATP + dGMP <=> ADP + dGDP (R02090, EC 2.7.4.8). Catalysed by guanylate kinase: gmk.
dUMP => dUDP. ATP + dUMP <=> ADP + dUDP (R02098, EC 2.7.4.9). Catalysed by dTMP kinase: tmk.
dCTP => dUTP. dCTP + H2O <=> dUTP + Ammonia (R02325, EC 3.5.4.13). Catalysed by dCTP deaminase: dcd (BUMPG002_CDS00488).
Adenosine <=> Adenine. Adenosine + Orthophosphate <=> Adenine + alpha-D-Ribose 1-phosphate (R01561, EC 2.4.2.1). Catalysed by purine-nucleoside phosphorylase: deod.
Xanthine => Xanthosine 5'-phosphate. Xanthosine 5'-phosphate + Diphosphate <=> Xanthine + 5-Phospho-alpha-D-ribose 1-diphosphate (R02142, EC 2.4.2.22, 2.4.2.8). Catalysed by hypoxanthine phosphoribosyltransferase: hpt; xanthine phosphoribosyltransferase: gpt.
Xanthosine <=> Xanthine. Xanthosine + Orthophosphate <=> Xanthine + alpha-D-Ribose 1-phosphate (R02297, EC 2.4.2.1). Catalysed by purine-nucleoside phosphorylase: deod.
Deoxyinosine <=> Hypoxanthine. Deoxyinosine + Orthophosphate <=> Hypoxanthine + 2-Deoxy-D-ribose 1-phosphate (R02748, EC 2.4.2.1). Catalysed by purine-nucleoside phosphorylase: deod.
dAMP <=> dADP. ATP + dAMP <=> ADP + dADP (R01547, EC 2.7.4.3). Catalysed by adenylate kinase: adk.
Deoxyadenosine <=> Adenine. Deoxyadenosine + Orthophosphate <=> Adenine + 2-Deoxy-D-ribose 1-phosphate (R02557, EC 2.4.2.1). Catalysed by purine-nucleoside phosphorylase: deod.
